# Biosynthesis of secondary metabolites - Selenomonas sputigena (part 2 of 2)
KEGG pathway ssg01110
Organism: Selenomonas sputigena (Prokaryotes > Bacteria > other Bacillota > Selenomonas)
Projected from a reference pathway through KEGG orthologs, so not all of it need apply to this organism.

Further reactions
* Glyoxylate + L-Glutamate <=> 2-Oxoglutarate + Glycine. Glycine + 2-Oxoglutarate <=> Glyoxylate + L-Glutamate (R00372, EC 2.6.1.44). Catalysed by alanine-glyoxylate transaminase / (R)-3-amino-2-methylpropionate-pyruvate transaminase: Selsp_1000.
* Glycine <=> L-Serine. 5,10-Methylenetetrahydrofolate + Glycine + H2O <=> Tetrahydrofolate + L-Serine (R00945, EC 2.1.2.1). Catalysed by glycine hydroxymethyltransferase: Selsp_0027, Selsp_1925.
* 4-Hydroxybenzoate + all-trans-Polyprenyl diphosphate <=> 4-Hydroxy-3-polyprenylbenzoate. all-trans-Polyprenyl diphosphate + 4-Hydroxybenzoate <=> 4-Hydroxy-3-polyprenylbenzoate + Diphosphate (R05000, EC 2.5.1.39). Catalysed by 4-hydroxybenzoate polyprenyltransferase: Selsp_0834.
* 4-Hydroxy-3-polyprenylbenzoate <=> 2-Polyprenylphenol. 2-Polyprenylphenol + CO2 <=> 4-Hydroxy-3-polyprenylbenzoate (R04985, EC 4.1.1.98). Catalysed by 4-hydroxy-3-polyprenylbenzoate decarboxylase: Selsp_0833; flavin prenyltransferase: Selsp_0946.
* D-Fructose 6-phosphate <=> D-Mannose 6-phosphate. D-Mannose 6-phosphate <=> D-Fructose 6-phosphate (R00772, EC 5.3.1.8). Catalysed by mannose-6-phosphate isomerase: Selsp_0219.
* D-Mannose 6-phosphate <=> D-Mannose 1-phosphate (R01818, EC 5.4.2.8). Catalysed by phosphomannomutase: Selsp_1957.
* D-Mannose 1-phosphate <=> GDP-mannose. GTP + D-Mannose 1-phosphate <=> Diphosphate + GDP-mannose (R00885, EC 2.7.7.13). Catalysed by mannose-1-phosphate guanylyltransferase: Selsp_0064.
* Anthraniloyl-CoA <=> 2-Methylquinolin-4-ol. Anthraniloyl-CoA + 2 Malonyl-CoA <=> 2-Methylquinolin-4-ol + 3 CO2 + 3 CoA (R12049, EC 2.3.1.-). Catalysed by acyl carrier protein: Selsp_1726.
* Indoleglycerol phosphate <=> Indole. Indoleglycerol phosphate <=> Indole + D-Glyceraldehyde 3-phosphate (R02340, EC 4.2.1.20). Catalysed by tryptophan synthase alpha chain: Selsp_1749; tryptophan synthase beta chain: Selsp_1750; tryptophan synthase beta chain: Selsp_1513.
* L-Methionine <=> S-Adenosyl-L-methionine. Orthophosphate + Diphosphate + S-Adenosyl-L-methionine <=> ATP + L-Methionine + H2O (R00177, EC 2.5.1.6). Catalysed by S-adenosylmethionine synthetase: Selsp_1619.
* Phosphoenolpyruvate <=> 3-Phosphonopyruvate (R00661, EC 5.4.2.9). Catalysed by phosphoenolpyruvate phosphomutase / 2-hydroxyethylphosphonate cytidylyltransferase: Selsp_0338.
* 3-Phosphonopyruvate <=> Phosphonoacetaldehyde. 3-Phosphonopyruvate <=> Phosphonoacetaldehyde + CO2 (R04053, EC 4.1.1.82). Catalysed by phosphonopyruvate decarboxylase: Selsp_0558.
* 2-Hydroxyethylphosphonate <=> Cytidine 5'-{[hydroxy(2-hydroxyethyl)phosphonoyl]phosphate}. 2-Hydroxyethylphosphonate + CTP <=> Cytidine 5'-{[hydroxy(2-hydroxyethyl)phosphonoyl]phosphate} + Diphosphate (R12498, EC 2.7.7.104). Catalysed by phosphoenolpyruvate phosphomutase / 2-hydroxyethylphosphonate cytidylyltransferase: Selsp_0338.
* L-Arogenate <=> L-Phenylalanine. L-Arogenate <=> L-Phenylalanine + H2O + CO2 (R00691, EC 4.2.1.51). Catalysed by prephenate dehydratase: Selsp_0491.
* trans,trans-Farnesyl diphosphate <=> di-trans,poly-cis-Undecaprenyl diphosphate. trans,trans-Farnesyl diphosphate + 8 Isopentenyl diphosphate <=> di-trans,poly-cis-Undecaprenyl diphosphate + 8 Diphosphate (R06447, EC 2.5.1.31). Catalysed by undecaprenyl diphosphate synthase: Selsp_1439.
* Acyl-carrier protein + Malonyl-CoA <=> Malonyl-[acyl-carrier protein]. Malonyl-CoA + Acyl-carrier protein <=> CoA + Malonyl-[acyl-carrier protein] (R01626, EC 2.3.1.39). Catalysed by [acyl-carrier-protein] S-malonyltransferase: Selsp_1728.
* Acetyl-CoA <=> Malonyl-CoA. ATP + Acetyl-CoA + HCO3- <=> ADP + Orthophosphate + Malonyl-CoA (R00742, EC 6.4.1.2). Catalysed by acetyl-CoA carboxylase, biotin carboxylase subunit: Selsp_1777.
* Malonyl-CoA <=> Dodecanoyl-[acyl-carrier protein]. Malonyl-CoA + Acetyl-CoA <=> Dodecanoyl-[acyl-carrier protein] (R11671). Catalysed by 3-oxoacyl-[acyl-carrier protein] reductase: Selsp_1727; [acyl-carrier-protein] S-malonyltransferase: Selsp_1728.
* L-Aspartate <=> Oxaloacetate. L-Aspartate + 2-Oxoglutarate <=> Oxaloacetate + L-Glutamate (R00355, EC 2.6.1.1). Catalysed by aspartate aminotransferase: Selsp_1299.
* Oxaloacetate <=> Phosphoenolpyruvate. ATP + Oxaloacetate <=> ADP + Phosphoenolpyruvate + CO2 (R00341, EC 4.1.1.49). Catalysed by phosphoenolpyruvate carboxykinase (ATP): Selsp_0819.
* Pyruvate <=> Phosphoenolpyruvate. ATP + Pyruvate <=> ADP + Phosphoenolpyruvate (R00200, EC 2.7.1.40). Catalysed by pyruvate kinase: Selsp_2188.
* Pyruvate <=> Acetyl-CoA. 2 Reduced ferredoxin + Acetyl-CoA + CO2 + 2 H+ <=> 2 Oxidized ferredoxin + Pyruvate + CoA (R01196, EC 1.2.7.1). Catalysed by pyruvate-ferredoxin/flavodoxin oxidoreductase: Selsp_1601.
* 4-Coumarate <=> 4-Hydroxystyrene. 4-Coumarate <=> 4-Hydroxystyrene + CO2 (R02952, EC 4.1.1.102). Catalysed by flavin prenyltransferase: Selsp_0946.
* L-Tyrosine <=> 3-(4-Hydroxyphenyl)pyruvate. L-Tyrosine + 2-Oxoglutarate <=> 3-(4-Hydroxyphenyl)pyruvate + L-Glutamate (R00734, EC 2.6.1.1, 2.6.1.9). Catalysed by histidinol-phosphate aminotransferase: Selsp_0300; aspartate aminotransferase: Selsp_1299.
* Dimethylallyl diphosphate <=> tRNA containing 6-isopentenyladenosine. Dimethylallyl diphosphate + tRNA adenine <=> Diphosphate + tRNA containing 6-isopentenyladenosine (R01122, EC 2.5.1.75). Catalysed by tRNA dimethylallyltransferase: Selsp_1273.
* Dimethylallyl diphosphate <=> 1-Hydroxy-2-methyl-2-butenyl 4-diphosphate. Dimethylallyl diphosphate + 2 Oxidized ferredoxin + H2O <=> 1-Hydroxy-2-methyl-2-butenyl 4-diphosphate + 2 Reduced ferredoxin + 2 H+ (R08210, EC 1.17.7.4). Catalysed by 4-hydroxy-3-methylbut-2-en-1-yl diphosphate reductase: Selsp_1245.
* Chorismate <=> 3-[(1-Carboxyvinyl)oxy]benzoate. Chorismate <=> 3-[(1-Carboxyvinyl)oxy]benzoate + H2O (R10666, EC 4.2.1.151). Catalysed by chorismate dehydratase: Selsp_0023.
* 3-[(1-Carboxyvinyl)oxy]benzoate <=> 6-Amino-6-deoxyfutalosine. S-Adenosyl-L-methionine + 3-[(1-Carboxyvinyl)oxy]benzoate + H2O <=> 6-Amino-6-deoxyfutalosine + L-Methionine + HCO3- (R10667, EC 2.5.1.120). Catalysed by aminodeoxyfutalosine synthase: Selsp_0312, Selsp_2220.
* Dehypoxanthine futalosine <=> Cyclic dehypoxanthine futalosine. Dehypoxanthine futalosine + S-Adenosyl-L-methionine <=> Cyclic dehypoxanthine futalosine + 5'-Deoxyadenosine + L-Methionine (R08588, EC 1.21.98.1). Catalysed by cyclic dehypoxanthinyl futalosine synthase: Selsp_2219.
* L-Glutamate <=> 2-Oxoglutarate. 2 L-Glutamate + NADP+ <=> L-Glutamine + 2-Oxoglutarate + NADPH + H+ (R00114, EC 1.4.1.13). Catalysed by glutamate synthase (NADPH) small chain: Selsp_0841, Selsp_1569.
* L-Glutamate <=> L-Glutamyl 5-phosphate. ATP + L-Glutamate <=> ADP + L-Glutamyl 5-phosphate (R00239, EC 2.7.2.11). Catalysed by glutamate 5-kinase: Selsp_0737.
* L-Glutamate <=> N-Acetyl-L-glutamate. Acetyl-CoA + L-Glutamate <=> CoA + N-Acetyl-L-glutamate (R00259, EC 2.3.1.1). Catalysed by amino-acid N-acetyltransferase: Selsp_0994; glutamate N-acetyltransferase / amino-acid N-acetyltransferase: Selsp_1030.
* N-Acetyl-L-glutamate <=> N-Acetyl-L-glutamate 5-phosphate. ATP + N-Acetyl-L-glutamate <=> ADP + N-Acetyl-L-glutamate 5-phosphate (R02649, EC 2.7.2.8). Catalysed by acetylglutamate kinase: Selsp_1031.
* Protoporphyrin <=> Magnesium protoporphyrin. ATP + Protoporphyrin + Magnesium cation + H2O <=> ADP + Orthophosphate + Magnesium protoporphyrin + 2 H+ (R03877, EC 6.6.1.1). Catalysed by magnesium chelatase subunit D: Selsp_1208; magnesium chelatase subunit I: Selsp_1209.
* 3-Phospho-D-glycerate <=> 3-Phospho-D-glyceroyl phosphate. ATP + 3-Phospho-D-glycerate <=> ADP + 3-Phospho-D-glyceroyl phosphate (R01512, EC 2.7.2.3). Catalysed by phosphoglycerate kinase: Selsp_2093.
* 3-Phospho-D-glycerate <=> 3-Phosphonooxypyruvate. 3-Phospho-D-glycerate + NAD+ <=> 3-Phosphonooxypyruvate + NADH + H+ (R01513, EC 1.1.1.95). Catalysed by D-3-phosphoglycerate dehydrogenase / 2-oxoglutarate reductase: Selsp_2021.
* L-Serine <=> Pyruvate. L-Serine <=> Pyruvate + Ammonia (R00220, EC 4.3.1.19). Catalysed by threonine dehydratase: Selsp_2278.
* L-Serine <=> O-Phospho-L-serine. O-Phospho-L-serine + H2O <=> L-Serine + Orthophosphate (R00582, EC 3.1.3.3). Catalysed by phosphoserine phosphatase: Selsp_1219.
* O-Phospho-L-serine <=> 3-Phosphonooxypyruvate. O-Phospho-L-serine + 2-Oxoglutarate <=> 3-Phosphonooxypyruvate + L-Glutamate (R04173, EC 2.6.1.52). Catalysed by phosphoserine aminotransferase: Selsp_2022.
* L-Cystathionine <=> L-Homocysteine. L-Cystathionine + H2O <=> L-Homocysteine + Ammonia + Pyruvate (R01286, EC 4.4.1.13). Catalysed by cysteine-S-conjugate beta-lyase: Selsp_2205.
* L-Homocysteine <=> L-Methionine. 5-Methyltetrahydrofolate + L-Homocysteine <=> Tetrahydrofolate + L-Methionine (R00946, EC 2.1.1.13). Catalysed by 5-methyltetrahydrofolate--homocysteine methyltransferase: Selsp_2287.
* 2-(2'-Methylthio)ethylmalic acid <=> 3-(2'-Methylthio)ethylmalic acid (R08620, EC 4.2.1.170). Catalysed by 3-isopropylmalate/(R)-2-methylmalate dehydratase large subunit: Selsp_1230.
* 2-Oxo-5-methylthiopentanoic acid <=> Homomethionine. 2-Oxo-5-methylthiopentanoic acid + L-Amino acid <=> Homomethionine + 2-Oxo acid (R08622, EC 2.6.1.-). Catalysed by branched-chain amino acid aminotransferase: Selsp_1457.
* D-Glycerate <=> 2-Phospho-D-glycerate. D-Glycerate + ATP <=> 2-Phospho-D-glycerate + ADP (R08572, EC 2.7.1.165). Catalysed by glycerate 2-kinase: Selsp_0613.
* 2-Phospho-D-glycerate <=> Phosphoenolpyruvate. 2-Phospho-D-glycerate <=> Phosphoenolpyruvate + H2O (R00658, EC 4.2.1.11). Catalysed by enolase 1/2/3: Selsp_0255.
* 2-Phospho-D-glycerate <=> 3-Phospho-D-glycerate (R01518, EC 5.4.2.12). Catalysed by 2,3-bisphosphoglycerate-independent phosphoglycerate mutase: Selsp_2091.
* Ammonia <=> L-Glutamine. L-Glutamine + H2O <=> L-Glutamate + Ammonia (R00256, EC 6.3.5.5). Catalysed by carbamoyl-phosphate synthase large subunit: Selsp_0951; carbamoyl-phosphate synthase small subunit: Selsp_0950.
* L-Proline <=> (S)-1-Pyrroline-5-carboxylate. L-Proline + NAD+ <=> (S)-1-Pyrroline-5-carboxylate + NADH + H+ (R01248, EC 1.5.1.2). Catalysed by pyrroline-5-carboxylate reductase: Selsp_0853.
* L-Proline <=> (S)-1-Pyrroline-5-carboxylate. L-Proline + NADP+ <=> (S)-1-Pyrroline-5-carboxylate + NADPH + H+ (R01251, EC 1.5.1.2). Catalysed by pyrroline-5-carboxylate reductase: Selsp_0853.
* ATP + Glycerol <=> ADP + sn-Glycerol 3-phosphate (R00847, EC 2.7.1.30). Catalysed by glycerol kinase: Selsp_1920, Selsp_1922.
* CDP-diacylglycerol <=> Phosphatidylserine. CDP-diacylglycerol + L-Serine <=> CMP + Phosphatidylserine (R01800, EC 2.7.8.8). Catalysed by CDP-diacylglycerol---serine O-phosphatidyltransferase: Selsp_1145.
* Phosphatidylserine <=> Phosphatidylethanolamine. Phosphatidylserine <=> Phosphatidylethanolamine + CO2 (R02055, EC 4.1.1.65). Catalysed by phosphatidylserine decarboxylase: Selsp_1146.
* Phosphatidate <=> CDP-diacylglycerol. CTP + Phosphatidate <=> Diphosphate + CDP-diacylglycerol (R01799, EC 2.7.7.41). Catalysed by phosphatidate cytidylyltransferase: Selsp_1438.
* Phosphatidate <=> 1-Acyl-sn-glycerol 3-phosphate. Phosphatidate + CoA <=> 1-Acyl-sn-glycerol 3-phosphate + Acyl-CoA (R02241, EC 2.3.1.51). Catalysed by 1-acyl-sn-glycerol-3-phosphate acyltransferase: Selsp_1246.
* ADP <=> ATP. ATP + NDP <=> ADP + Nucleoside triphosphate (R00331, EC 2.7.4.6). Catalysed by nucleoside-diphosphate kinase: Selsp_1235.
* L-Glutamate 5-semialdehyde <=> L-Glutamyl 5-phosphate. L-Glutamate 5-semialdehyde + Orthophosphate + NADP+ <=> L-Glutamyl 5-phosphate + NADPH + H+ (R03313, EC 1.2.1.41). Catalysed by glutamate-5-semialdehyde dehydrogenase: Selsp_0738.
* N-Acetyl-L-glutamate 5-semialdehyde <=> N-Acetyl-L-glutamate 5-phosphate. N-Acetyl-L-glutamate 5-semialdehyde + Orthophosphate + NADP+ <=> N-Acetyl-L-glutamate 5-phosphate + NADPH + H+ (R03443, EC 1.2.1.38). Catalysed by N-acetyl-gamma-glutamyl-phosphate reductase: Selsp_1029.
* S-Adenosylmethioninamine + Putrescine <=> Spermidine. S-Adenosylmethioninamine + Putrescine <=> 5'-Methylthioadenosine + Spermidine (R01920, EC 2.5.1.16). Catalysed by spermidine synthase: Selsp_1261.
* sn-Glycerol 3-phosphate <=> Glycerone phosphate. sn-Glycerol 3-phosphate + FAD <=> Glycerone phosphate + FADH2 (R00848, EC 1.1.5.3). Catalysed by glycerol-3-phosphate dehydrogenase: Selsp_1917; glycerol-3-phosphate dehydrogenase subunit B: Selsp_1918; glycerol-3-phosphate dehydrogenase subunit C: Selsp_1919.
* sn-Glycerol 3-phosphate <=> 1-Acyl-sn-glycerol 3-phosphate. Acyl phosphate + sn-Glycerol 3-phosphate <=> 1-Acyl-sn-glycerol 3-phosphate + Orthophosphate (R12241, EC 2.3.1.275). Catalysed by acyl phosphate:glycerol-3-phosphate acyltransferase: Selsp_1241.
* D-Ribulose 5-phosphate <=> D-Xylulose 5-phosphate (R01529, EC 5.1.3.1). Catalysed by ribulose-phosphate 3-epimerase: Selsp_1116.
* D-Fructose 6-phosphate <=> D-Fructose 1,6-bisphosphate. ATP + D-Fructose 6-phosphate <=> ADP + D-Fructose 1,6-bisphosphate (R00756, EC 2.7.1.11). Catalysed by 6-phosphofructokinase 1: Selsp_0197, Selsp_2288; ATP-dependent phosphofructokinase / diphosphate-dependent phosphofructokinase: Selsp_1298.
* D-Fructose 1,6-bisphosphate <=> Glycerone phosphate + D-Glyceraldehyde 3-phosphate (R01068, EC 4.1.2.13). Catalysed by fructose-bisphosphate aldolase, class I: Selsp_1188; fructose-bisphosphate aldolase, class II: Selsp_1187.
* D-Glyceraldehyde 3-phosphate <=> Glycerone phosphate (R01015, EC 5.3.1.1). Catalysed by triosephosphate isomerase (TIM): Selsp_2092.
* D-Glyceraldehyde 3-phosphate <=> 3-Phospho-D-glyceroyl phosphate. D-Glyceraldehyde 3-phosphate + Orthophosphate + NAD+ <=> 3-Phospho-D-glyceroyl phosphate + NADH + H+ (R01061, EC 1.2.1.12). Catalysed by glyceraldehyde 3-phosphate dehydrogenase (phosphorylating): Selsp_2094.
* D-Glyceraldehyde 3-phosphate + D-Fructose 6-phosphate <=> D-Erythrose 4-phosphate + D-Xylulose 5-phosphate. D-Fructose 6-phosphate + D-Glyceraldehyde 3-phosphate <=> D-Erythrose 4-phosphate + D-Xylulose 5-phosphate (R01067, EC 2.2.1.1). Catalysed by transketolase: Selsp_1183.
* D-Glyceraldehyde 3-phosphate + Sedoheptulose 7-phosphate <=> D-Xylulose 5-phosphate + D-Ribose 5-phosphate. Sedoheptulose 7-phosphate + D-Glyceraldehyde 3-phosphate <=> D-Ribose 5-phosphate + D-Xylulose 5-phosphate (R01641, EC 2.2.1.1). Catalysed by transketolase: Selsp_1183.
* D-Ribose 5-phosphate <=> 5-Phospho-alpha-D-ribose 1-diphosphate. ATP + D-Ribose 5-phosphate <=> AMP + 5-Phospho-alpha-D-ribose 1-diphosphate (R01049, EC 2.7.6.1). Catalysed by ribose-phosphate pyrophosphokinase: Selsp_1637.
* D-Ribose 5-phosphate <=> D-Ribulose 5-phosphate (R01056, EC 5.3.1.6). Catalysed by ribose 5-phosphate isomerase B: Selsp_1516.
* D-Fructose 6-phosphate <=> D-Fructose 1,6-bisphosphate. D-Fructose 1,6-bisphosphate + H2O <=> D-Fructose 6-phosphate + Orthophosphate (R00762, EC 3.1.3.11). Catalysed by fructose-1,6-bisphosphatase III: Selsp_0222.
* D-Fructose 6-phosphate <=> D-Fructose 1,6-bisphosphate. Diphosphate + D-Fructose 6-phosphate <=> Orthophosphate + D-Fructose 1,6-bisphosphate (R00764, EC 2.7.1.90). Catalysed by ATP-dependent phosphofructokinase / diphosphate-dependent phosphofructokinase: Selsp_1298.
* Indole <=> L-Tryptophan. L-Serine + Indole <=> L-Tryptophan + H2O (R00674, EC 4.2.1.20). Catalysed by tryptophan synthase alpha chain: Selsp_1749; tryptophan synthase beta chain: Selsp_1750; tryptophan synthase beta chain: Selsp_1513.
* S-Adenosyl-L-methionine <=> S-Adenosylmethioninamine. S-Adenosyl-L-methionine + H+ <=> S-Adenosylmethioninamine + CO2 (R00178, EC 4.1.1.50). Catalysed by S-adenosylmethionine decarboxylase: Selsp_1043, Selsp_1263.
* meso-2,6-Diaminoheptanedioate <=> L-2-Amino-6-oxoheptanedioate. meso-2,6-Diaminoheptanedioate + NADP+ + H2O <=> L-2-Amino-6-oxoheptanedioate + Ammonia + NADPH + H+ (R02755, EC 1.4.1.16). Catalysed by diaminopimelate dehydrogenase: Selsp_0198.
* L-Arginine <=> Agmatine. L-Arginine <=> Agmatine + CO2 (R00566, EC 4.1.1.19). Catalysed by arginine decarboxylase: Selsp_0135, Selsp_1262.
* Agmatine <=> Putrescine. Agmatine + H2O <=> Putrescine + Urea (R01157, EC 3.5.3.11). Catalysed by agmatinase: Selsp_1260.
* Agmatine <=> N1-[(S)-3-amino-3-carboxypropyl]agmatine. N1-[(S)-3-amino-3-carboxypropyl]agmatine + NADP+ + H2O <=> Agmatine + L-Aspartate 4-semialdehyde + NADPH + H+ (R13291, EC 1.5.1.55). Catalysed by carboxyaminopropylagmatine dehydrogenase: Selsp_1259.
* N1-[(S)-3-amino-3-carboxypropyl]agmatine <=> N1-(3-Aminopropyl)agmatine. N1-[(S)-3-amino-3-carboxypropyl]agmatine <=> N1-(3-Aminopropyl)agmatine + CO2 (R13284, EC 4.1.1.127). Catalysed by carboxyaminopropylagmatine decarboxylase: Selsp_1258.
* Prephenate <=> 3-(4-Hydroxyphenyl)pyruvate. Prephenate + NAD+ <=> 3-(4-Hydroxyphenyl)pyruvate + CO2 + NADH + H+ (R01728, EC 1.3.1.12). Catalysed by prephenate dehydrogenase: Selsp_0996.
* Isocitrate <=> 2-Oxoglutarate. Isocitrate + NAD+ <=> 2-Oxoglutarate + CO2 + NADH + H+ (R00709, EC 1.1.1.41). Catalysed by isocitrate dehydrogenase (NAD+): Selsp_2187.
* (S)-Malate <=> Fumarate. (S)-Malate <=> Fumarate + H2O (R01082, EC 4.2.1.2). Catalysed by fumarate hydratase subunit alpha: Selsp_1630; fumarate hydratase subunit beta: Selsp_1629; fumarate hydratase, class II: Selsp_0456.
* alpha-D-Glucose 6-phosphate <=> beta-D-Glucose 6-phosphate (R02739, EC 5.3.1.9). Catalysed by glucose-6-phosphate isomerase: Selsp_1955.
* alpha-D-Glucose 6-phosphate <=> beta-D-Fructose 6-phosphate (R02740, EC 5.3.1.9). Catalysed by glucose-6-phosphate isomerase: Selsp_1955.
* alpha-D-Glucose 6-phosphate <=> D-Fructose 6-phosphate (R13199, EC 5.3.1.9). Catalysed by glucose-6-phosphate isomerase: Selsp_1955.
* D-Glucose 6-phosphate <=> D-Glucose. ATP + D-Glucose <=> ADP + D-Glucose 6-phosphate (R00299, EC 2.7.1.1). Catalysed by hexokinase: Selsp_1887.
* D-Glucose 6-phosphate <=> D-Fructose 6-phosphate (R00771, EC 5.3.1.9). Catalysed by glucose-6-phosphate isomerase: Selsp_1955.
* Starch <=> D-Glucose 1-phosphate. Starch + Orthophosphate <=> Amylose + D-Glucose 1-phosphate (R02111, EC 2.4.1.1). Catalysed by glycogen phosphorylase: Selsp_2028.
* L-Homoserine <=> O-Succinyl-L-homoserine. Succinyl-CoA + L-Homoserine <=> CoA + O-Succinyl-L-homoserine (R01777, EC 2.3.1.46). Catalysed by homoserine O-succinyltransferase/O-acetyltransferase: Selsp_0440.
* O-Succinyl-L-homoserine <=> Succinate + L-Cystathionine. O-Succinyl-L-homoserine + L-Cysteine <=> L-Cystathionine + Succinate (R03260, EC 2.5.1.48). Catalysed by cystathionine gamma-synthase: Selsp_2207.
* Succinate <=> Succinyl-CoA. ATP + Succinate + CoA <=> ADP + Orthophosphate + Succinyl-CoA (R00405, EC 6.2.1.5). Catalysed by succinyl-CoA synthetase alpha subunit: Selsp_1534; succinyl-CoA synthetase beta subunit: Selsp_1535.
* Succinate <=> Fumarate. Quinone + Succinate <=> Hydroquinone + Fumarate (R02164, EC 1.3.5.1). Catalysed by succinate dehydrogenase flavoprotein subunit: Selsp_1627; succinate dehydrogenase iron-sulfur subunit: Selsp_1626; succinate dehydrogenase cytochrome b subunit: Selsp_1628.
* Succinate <=> Succinyl-CoA. Succinyl-CoA + Acetate <=> Acetyl-CoA + Succinate (R10343, EC 2.8.3.18). Catalysed by succinyl-CoA:acetate CoA-transferase: Selsp_0501.
* L-Threonine <=> Glycine. L-Threonine <=> Glycine + Acetaldehyde (R00751, EC 4.1.2.48). Catalysed by threonine aldolase: Selsp_0372.
* L-Threonine <=> 2-Oxobutanoate. L-Threonine <=> 2-Oxobutanoate + Ammonia (R00996, EC 4.3.1.19). Catalysed by threonine dehydratase: Selsp_2278.
* Aminofructose 6-phosphate <=> Iminoerythrose 4-phosphate. Aminofructose 6-phosphate + D-Ribose 5-phosphate <=> Iminoerythrose 4-phosphate + Sedoheptulose 7-phosphate (R06590, EC 2.2.1.1). Catalysed by transketolase: Selsp_1183.
* AMP <=> ADP. ATP + AMP <=> 2 ADP (R00127, EC 2.7.4.3). Catalysed by adenylate kinase: Selsp_1469.
* IMP <=> 1-(5'-Phosphoribosyl)-5-formamido-4-imidazolecarboxamide. IMP + H2O <=> 1-(5'-Phosphoribosyl)-5-formamido-4-imidazolecarboxamide (R01127, EC 3.5.4.10). Catalysed by phosphoribosylaminoimidazolecarboxamide formyltransferase / IMP cyclohydrolase: Selsp_2289.
* IMP <=> Xanthosine 5'-phosphate. IMP + NAD+ + H2O <=> Xanthosine 5'-phosphate + NADH + H+ (R01130, EC 1.1.1.205). Catalysed by IMP dehydrogenase: Selsp_0725.
* Xanthosine 5'-phosphate <=> Xanthine. Xanthosine 5'-phosphate + Diphosphate <=> Xanthine + 5-Phospho-alpha-D-ribose 1-diphosphate (R02142, EC 2.4.2.8). Catalysed by hypoxanthine phosphoribosyltransferase: Selsp_0862.
* Xanthosine 5'-phosphate <=> Xanthosine. Xanthosine 5'-phosphate + H2O <=> Xanthosine + Orthophosphate (R02719, EC 3.1.3.5). Catalysed by 5'/3'-nucleotidase: Selsp_1165; 5'-nucleotidase / UDP-sugar diphosphatase: Selsp_0751.
* Xanthosine <=> Xanthine. Xanthosine + Orthophosphate <=> Xanthine + alpha-D-Ribose 1-phosphate (R02297, EC 2.4.2.1). Catalysed by purine-nucleoside phosphorylase: Selsp_0827.
* L-Asparagine <=> L-Aspartate. L-Asparagine + H2O <=> L-Aspartate + Ammonia (R00485, EC 3.5.1.1). Catalysed by L-asparaginase: Selsp_1993.
* 5-Phosphoribosylamine <=> 5-Phospho-alpha-D-ribose 1-diphosphate. 5-Phosphoribosylamine + Diphosphate + L-Glutamate <=> L-Glutamine + 5-Phospho-alpha-D-ribose 1-diphosphate + H2O (R01072, EC 2.4.2.14). Catalysed by amidophosphoribosyltransferase: Selsp_0521.
* L-Leucine <=> 4-Methyl-2-oxopentanoate. L-Leucine + 2-Oxoglutarate <=> 4-Methyl-2-oxopentanoate + L-Glutamate (R01090, EC 2.6.1.42). Catalysed by branched-chain amino acid aminotransferase: Selsp_1457.
* alpha-D-Glucose <=> beta-D-Glucose (R01602, EC 5.1.3.3). Catalysed by aldose 1-epimerase: Selsp_2111.
* beta-D-Glucose <=> beta-D-Glucose 6-phosphate. ATP + beta-D-Glucose <=> ADP + beta-D-Glucose 6-phosphate (R01600, EC 2.7.1.1). Catalysed by hexokinase: Selsp_1887.
* Apo-[acyl-carrier protein] <=> Acyl-carrier protein. CoA + Apo-[acyl-carrier protein] <=> Adenosine 3',5'-bisphosphate + Acyl-carrier protein (R01625, EC 2.7.8.7). Catalysed by holo-[acyl-carrier protein] synthase: Selsp_1612.
* alpha-D-Glucose <=> alpha-D-Glucose 6-phosphate. ATP + alpha-D-Glucose <=> ADP + alpha-D-Glucose 6-phosphate (R01786, EC 2.7.1.1). Catalysed by hexokinase: Selsp_1887.
* N-Acetylornithine <=> N-Acetyl-L-glutamate 5-semialdehyde. N-Acetylornithine + 2-Oxoglutarate <=> N-Acetyl-L-glutamate 5-semialdehyde + L-Glutamate (R02283, EC 2.6.1.11). Catalysed by acetylornithine/N-succinyldiaminopimelate aminotransferase: Selsp_1032.
* 5-Phosphoribosylamine <=> 5'-Phosphoribosylglycinamide. ATP + 5-Phosphoribosylamine + Glycine <=> ADP + Orthophosphate + 5'-Phosphoribosylglycinamide (R04144, EC 6.3.4.13). Catalysed by phosphoribosylamine---glycine ligase: Selsp_1021.
* 5'-Phosphoribosylglycinamide <=> 5'-Phosphoribosyl-N-formylglycinamide. 10-Formyltetrahydrofolate + 5'-Phosphoribosylglycinamide <=> Tetrahydrofolate + 5'-Phosphoribosyl-N-formylglycinamide (R04325, EC 2.1.2.2). Catalysed by phosphoribosylglycinamide formyltransferase 1: Selsp_1017.
* 5'-Phosphoribosyl-N-formylglycinamide <=> 2-(Formamido)-N1-(5'-phosphoribosyl)acetamidine. ATP + 5'-Phosphoribosyl-N-formylglycinamide + L-Glutamine + H2O <=> ADP + Orthophosphate + 2-(Formamido)-N1-(5'-phosphoribosyl)acetamidine + L-Glutamate (R04463, EC 6.3.5.3). Catalysed by phosphoribosylformylglycinamidine synthase: Selsp_1592.
* 2-(Formamido)-N1-(5'-phosphoribosyl)acetamidine <=> Aminoimidazole ribotide. ATP + 2-(Formamido)-N1-(5'-phosphoribosyl)acetamidine <=> ADP + Orthophosphate + Aminoimidazole ribotide (R04208, EC 6.3.3.1). Catalysed by phosphoribosylformylglycinamidine cyclo-ligase: Selsp_1016.
* 5-Carboxyamino-1-(5-phospho-D-ribosyl)imidazole <=> 1-(5-Phospho-D-ribosyl)-5-amino-4-imidazolecarboxylate (R07405, EC 5.4.99.18). Catalysed by 5-(carboxyamino)imidazole ribonucleotide mutase: Selsp_1014.
* 1-(5-Phospho-D-ribosyl)-5-amino-4-imidazolecarboxylate <=> 1-(5'-Phosphoribosyl)-5-amino-4-(N-succinocarboxamide)-imidazole. ATP + 1-(5-Phospho-D-ribosyl)-5-amino-4-imidazolecarboxylate + L-Aspartate <=> ADP + Orthophosphate + 1-(5'-Phosphoribosyl)-5-amino-4-(N-succinocarboxamide)-imidazole (R04591, EC 6.3.2.6). Catalysed by phosphoribosylaminoimidazole-succinocarboxamide synthase: Selsp_1015.
* 1-(5'-Phosphoribosyl)-5-amino-4-(N-succinocarboxamide)-imidazole <=> 1-(5'-Phosphoribosyl)-5-amino-4-imidazolecarboxamide. 1-(5'-Phosphoribosyl)-5-amino-4-(N-succinocarboxamide)-imidazole <=> Fumarate + 1-(5'-Phosphoribosyl)-5-amino-4-imidazolecarboxamide (R04559, EC 4.3.2.2). Catalysed by adenylosuccinate lyase: Selsp_2249.
* 1-(5'-Phosphoribosyl)-5-amino-4-imidazolecarboxamide <=> 1-(5'-Phosphoribosyl)-5-formamido-4-imidazolecarboxamide. 10-Formyltetrahydrofolate + 1-(5'-Phosphoribosyl)-5-amino-4-imidazolecarboxamide <=> Tetrahydrofolate + 1-(5'-Phosphoribosyl)-5-formamido-4-imidazolecarboxamide (R04560, EC 2.1.2.3). Catalysed by phosphoribosylaminoimidazolecarboxamide formyltransferase / IMP cyclohydrolase: Selsp_2289.
* UDP-glucose <=> D-Glucose 1-phosphate. UTP + D-Glucose 1-phosphate <=> Diphosphate + UDP-glucose (R00289, EC 2.7.7.9). Catalysed by UTP--glucose-1-phosphate uridylyltransferase: Selsp_1956.
* D-Fructose <=> D-Fructose 6-phosphate. ATP + D-Fructose <=> ADP + D-Fructose 6-phosphate (R00760, EC 2.7.1.1). Catalysed by hexokinase: Selsp_1887.
* Sucrose <=> D-Fructose. Sucrose + H2O <=> D-Fructose + D-Glucose (R00801, EC 3.2.1.20, 3.2.1.26). Catalysed by alpha-glucosidase: Selsp_1885; beta-fructofuranosidase: Selsp_2014, Selsp_2055.

Other genes on the map
* Selsp_1730: Phosphate acyltransferase [K03621; EC 2.3.1.274]

Modules complete in this genome
* Lysine biosynthesis, DAP aminotransferase pathway, aspartate => lysine (M00527)
* Valine/isoleucine biosynthesis, pyruvate => valine / 2-oxobutanoate => isoleucine (M00019)
* Cysteine biosynthesis, serine => cysteine (M00021)
* Shikimate pathway, phosphoenolpyruvate + erythrose-4P => chorismate (M00022)
* Tryptophan biosynthesis, chorismate => tryptophan (M00023)
* Histidine biosynthesis, PRPP => histidine (M00026)
* Threonine biosynthesis, aspartate => homoserine => threonine (M00018)
* Leucine biosynthesis, 2-oxoisovalerate => 2-oxoisocaproate (M00432)
* Heme biosynthesis, archaea, siroheme => heme (M00847)
* dTDP-L-Rha biosynthesis, Glc-1P => dTDP-L-Rha (M00793)
